1327635.0 (lanl/friendlyNets): Pentose and glucuronate interconversions
Organism: Sphingomonas psychrotolerans
15 reactions and 19 genes.
The model file names no subsystems; reactions are grouped by the subsystem or pathway that their identifiers have in BiGG, VMH, KEGG or MetaCyc, so a group may be only a fragment of its pathway.

reaction | equation | compartment | EC | gene rule | PMID
rxn03043_c0: 5-Dehydro-4-deoxy-D-glucuronate ketol-isomerase | 5-Dehydro-4-deoxy-D-glucuronate ⇌ 2,5-Diketo-3-deoxy-D-gluconate | cytosol | 5.3.1.17 | WP_100280463.1 or WP_100280456.1 | -
rxn01124_c0: 2-Dehydro-3-deoxy-D-gluconate:NAD+ 5-oxidoreductase | NAD + 2-keto-3-deoxygluconate ⇌ NADH + H+ + 2,5-Diketo-3-deoxy-D-gluconate | cytosol | 1.1.1.125, 1.1.1.127 | WP_100280464.1 | -
rxn01041_c0: D-xylose:NAD+ 1-oxidoreductase | Xylose + NAD ⇌ D-Xylonolactone + NADH + H+ | cytosol | 1.1.1.121, 1.1.1.175 | WP_100284310.1 | -
rxn01751_c0: D-Xylonolactone lactonohydrolase | H2O + D-Xylonolactone → H+ + D-Xylonate | cytosol | 3.1.1.68 | WP_199560242.1 | -
rxn01753_c0: D-Xylonate hydro-lyase | D-Xylonate → 2-Dehydro-3-deoxy-D-xylonate + H2O | cytosol | 4.2.1.82 | WP_100281916.1 | -
rxn00213_c0: UTP:alpha-D-glucose-1-phosphate uridylyltransferase | UTP + Glucose-1-phosphate → PPi + UDP-glucose | cytosol | 2.7.7.9 | WP_100284090.1 or WP_100284121.1 | -
rxn00211_c0: UDP-glucose:NAD+ 6-oxidoreductase | UDP-glucose + H2O + 2 NAD ⇌ UDPglucuronate + 2 NADH + 3 H+ | cytosol | 1.1.1.22 | WP_100284053.1 or WP_100280450.1 | -
rxn01457_c0: D-Galacturonate aldose-ketose-isomerase | D-Galacturonate ⇌ D-Tagaturonate | cytosol | 5.3.1.12 | WP_100283242.1 or WP_100280462.1 | -
rxn15293_c0: D-Galacturonate aldose-ketose-isomerase | galacturonate ⇌ D-Tagaturonate | cytosol | 5.3.1.12 | WP_100283242.1 or WP_100280462.1 | -
rxn00196_c0: 2,5-dioxopentanoate:NADP+ 5-oxidoreductase | H2O + NADP + 2,5-Dioxopentanoate → NADPH + 2-Oxoglutarate + 2 H+ | cytosol | 1.2.1.26, 1.2.1.3 | WP_100283092.1 or WP_100283332.1 | -
rxn01122_c0: D-altronate hydro-lyase (2-dehydro-3-deoxy-D-gluconate-forming) | D-Altronate → H2O + 2-keto-3-deoxygluconate | cytosol | 4.2.1.7 | WP_100280457.1 or WP_100283241.1 | -
rxn01775_c0: D-Mannonate:NAD+ 5-oxidoreductase | D-Mannonate + NAD ⇌ D-Fructuronate + NADH + H+ | cytosol | 1.1.1.57 | WP_100282654.1 | -
rxn01080_c0: D-glucuronate aldose-ketose-isomerase | Glucuronate ⇌ D-Fructuronate | cytosol | 5.3.1.12 | WP_100283242.1 or WP_100280462.1 | -
rxn01291_c0: L-Arabitol:NADP+ 1-oxidoreductase | L-Lyxitol + NADP ⇌ NADPH + H+ + L-Arabinose | cytosol | 1.1.1.21 | WP_100282598.1 | -
rxn03885_c0: D-mannonate hydro-lyase | D-Mannonate → H2O + 2-keto-3-deoxygluconate | cytosol | 4.2.1.8 | WP_100281143.1 | -

Genes: WP_100284053.1, WP_100280450.1, WP_100280463.1, WP_100280456.1, WP_100284310.1, WP_100284090.1, WP_100284121.1, WP_100280464.1, WP_100283242.1, WP_100280462.1, WP_100281916.1, WP_100283092.1, WP_100283332.1, WP_100280457.1, WP_100283241.1, WP_199560242.1, WP_100282654.1, WP_100282598.1, WP_100281143.1